Betaproteobacteria_bacterium (AuReMe/HoloInteract): superpathway of glyoxylate cycle and fatty acid degradation
Organism: Betaproteobacteria bacterium
3 reactions and 3 genes.

- (S)-malate <=> fumarate + H2O in the cytosol. fumarate hydratase, encoded by IPN24_20465.
- an electron-transfer quinone + succinate <=> an electron-transfer quinol + fumarate in the cytosol. succinate dehydrogenase flavoprotein subunit, encoded by IPN24_01875.
- (S)-malate + NAD+ <=> oxaloacetate + NADH + H+ in the cytosol. malate dehydrogenase, encoded by IPN24_01855.